# Vitamin B6 metabolism - Bradyrhizobium sp. NDS-1
KEGG pathway bran00750
Organism: Bradyrhizobium sp. NDS-1 (Prokaryotes > Bacteria > Alphaproteobacteria > Bradyrhizobium)
Derived from the reference map by orthology, which does not show that the pathway is active here.
Only part of this genome's gene assignments is listed here.
Class: Metabolism > Metabolism of cofactors and vitamins

Reactions:
  Pyridoxine phosphate => Pyridoxal phosphate. Pyridoxine phosphate + Oxygen <=> Hydrogen peroxide + Pyridoxal phosphate (R00278, EC 1.4.3.5). Catalysed by pyridoxamine 5'-phosphate oxidase: pdxH (RX330_28365).
  O-Phospho-4-hydroxy-L-threonine => 4-Hydroxy-L-threonine. O-Phospho-4-hydroxy-L-threonine + H2O <=> 4-Hydroxy-L-threonine + Orthophosphate (R05086, EC 4.2.3.1). Catalysed by threonine synthase: RX330_18690.
  Pyridoxal => Pyridoxal phosphate. ATP + Pyridoxal <=> ADP + Pyridoxal phosphate (R00174, EC 2.7.1.35). Catalysed by pyridoxine kinase: pdxY (RX330_21310).
  Pyridoxine <=> Pyridoxal. Pyridoxine + Oxygen <=> Pyridoxal + Hydrogen peroxide (R01711, EC 1.4.3.5). Catalysed by pyridoxamine 5'-phosphate oxidase: pdxH.
  Pyridoxine => Pyridoxine phosphate. ATP + Pyridoxine <=> ADP + Pyridoxine phosphate (R01909, EC 2.7.1.35). Catalysed by pyridoxine kinase: pdxY.
  Pyridoxamine phosphate => Pyridoxal phosphate. Pyridoxamine phosphate + H2O + Oxygen <=> Pyridoxal phosphate + Ammonia + Hydrogen peroxide (R00277, EC 1.4.3.5). Catalysed by pyridoxamine 5'-phosphate oxidase: pdxH.
  Pyridoxamine <=> Pyridoxal. Pyridoxamine + H2O + Oxygen <=> Pyridoxal + Ammonia + Hydrogen peroxide (R01710, EC 1.4.3.5). Catalysed by pyridoxamine 5'-phosphate oxidase: pdxH.
  Pyridoxamine => Pyridoxamine phosphate. ATP + Pyridoxamine <=> ADP + Pyridoxamine phosphate (R02493, EC 2.7.1.35). Catalysed by pyridoxine kinase: pdxY.
